oleate biosynthesis IV (anaerobic) in an organism or community that the file does not name
Subsystem of filtered-Reactions.tbl (DriesClose/Validation-PaRMMoSaHN), a genome-scale metabolic model of an organism or community that the file does not name. It holds 32 reactions and 8 genes.

- H+ + NADH + But-2-enoyl-[acyl-carrier protein] → NAD + Butyryl-ACP in the cytosol. Butyryl-[acyl-carrier protein]:malonyl-CoA C-acyltransferase(decarboxylating, oxoacyl- and enoyl-reducing) (EC 1.3.1.9), encoded by EGBHEG_18880 or EGBHEG_18885.
- H+ + Butyryl-ACP + Malonyl-acyl-carrierprotein- → CO2 + 3-Oxohexanoyl-[acp] + ACP in the cytosol. butyryl-[acyl-carrier protein]:malonyl-[acyl-carrier-protein] C-acyltransferase (decarboxylating) (EC 2.3.1.179, 2.3.1.41), encoded by EGBHEG_11405 or EGBHEG_18875 or EGBHEG_18885 or EGBHEG_18895 or EGBHEG_25505 or EGBHEG_25510 or EGBHEG_25580.
- H+ + NADH + (2E)-Tetradecenoyl-[acp] → NAD + Myristoyl-ACP in the cytosol. Tetradecanoyl-[acyl-carrier protein]:malonyl-CoA C-acyltransferase(decarboxylating, oxoacyl- and enoyl-reducing) (EC 1.3.1.9), encoded by EGBHEG_18880 or EGBHEG_18885.
- H+ + Myristoyl-ACP + Malonyl-acyl-carrierprotein- → CO2 + 3-oxohexadecanoyl-acp + ACP in the cytosol. Tetradecanoyl-[acyl-carrier protein]:malonyl-[acyl-carrier-protein] C-acyltransferase (decarboxylating) (EC 2.3.1.179, 2.3.1.41), encoded by EGBHEG_11405 or EGBHEG_18875 or EGBHEG_18885 or EGBHEG_18895 or EGBHEG_25505 or EGBHEG_25510 or EGBHEG_25580.
- H+ + NADH + (2E)-Dodecenoyl-[acp] → NAD + Dodecanoyl-ACP in the cytosol. Dodecanoyl-[acyl-carrier protein]:malonyl-CoA C-acyltransferase(decarboxylating, oxoacyl- and enoyl-reducing) (EC 1.3.1.9), encoded by EGBHEG_18880 or EGBHEG_18885.
- H+ + Dodecanoyl-ACP + Malonyl-acyl-carrierprotein- → CO2 + 3-oxotetradecanoyl-acp + ACP in the cytosol. dodecanoyl-[acyl-carrier-protein]:malonyl-[acyl-carrier-protein] C-acyltransferase (decarboxylating) (EC 2.3.1.179, 2.3.1.41), encoded by EGBHEG_11405 or EGBHEG_18875 or EGBHEG_18885 or EGBHEG_18895 or EGBHEG_25505 or EGBHEG_25510 or EGBHEG_25580.
- H+ + NADH + (2E)-Octenoyl-[acp] → NAD + Octanoyl-ACP in the cytosol. Octanoyl-[acyl-carrier protein]:malonyl-CoA C-acyltransferase(decarboxylating, oxoacyl- and enoyl-reducing) (EC 1.3.1.9), encoded by EGBHEG_18880 or EGBHEG_18885.
- H+ + Octanoyl-ACP + Malonyl-acyl-carrierprotein- → CO2 + 3-oxodecanoyl-acp + ACP in the cytosol. Octanoyl-[acyl-carrier protein]:malonyl-[acyl-carrier-protein] C-acyltransferase (decarboxylating) (EC 2.3.1.179, 2.3.1.41), encoded by EGBHEG_11405 or EGBHEG_18875 or EGBHEG_18885 or EGBHEG_18895 or EGBHEG_25505 or EGBHEG_25510 or EGBHEG_25580.
- H+ + NADH + (2E)-Hexenoyl-[acp] → NAD + Hexanoyl-ACP in the cytosol. Hexanoyl-[acyl-carrier protein]:malonyl-CoA C-acyltransferase(decarboxylating, oxoacyl- and enoyl-reducing) (EC 1.3.1.9), encoded by EGBHEG_18880 or EGBHEG_18885.
- H+ + Hexanoyl-ACP + Malonyl-acyl-carrierprotein- → CO2 + 3-oxooctanoyl-acp + ACP in the cytosol. hexanoyl-[acyl-carrier protein]:malonyl-[acyl-carrier-protein] C-acyltransferase (decarboxylating) (EC 2.3.1.179, 2.3.1.41), encoded by EGBHEG_11405 or EGBHEG_18875 or EGBHEG_18885 or EGBHEG_18895 or EGBHEG_25505 or EGBHEG_25510 or EGBHEG_25580.
- H+ + NADH + (2E)-Decenoyl-[acp] → NAD + Decanoyl-ACP in the cytosol. Decanoyl-[acyl-carrier protein]:malonyl-CoA C-acyltransferase(decarboxylating, oxoacyl- and enoyl-reducing) (EC 1.3.1.9), encoded by EGBHEG_18880 or EGBHEG_18885.
- H+ + Decanoyl-ACP + Malonyl-acyl-carrierprotein- → CO2 + 3-oxododecanoyl-acp + ACP in the cytosol. Decanoyl-[acyl-carrier protein]:malonyl-[acyl-carrier-protein] C-acyltransferase (decarboxylating) (EC 2.3.1.179, 2.3.1.41), encoded by EGBHEG_11405 or EGBHEG_18875 or EGBHEG_18885 or EGBHEG_18895 or EGBHEG_25505 or EGBHEG_25510 or EGBHEG_25580.
- H+ + NADH + (2E)-Hexadecenoyl-[acp] → NAD + hexadecanoyl-acp in the cytosol. Hexadecanoyl-[acyl-carrier protein]:malonyl-CoA C-acyltransferase(decarboxylating, oxoacyl- and enoyl-reducing) (EC 1.3.1.9), encoded by EGBHEG_18880 or EGBHEG_18885.
- H+ + NADH + trans-2,3-Dehydroacyl-[acyl-carrier protein] → NAD + Acyl-[acyl-carrier protein] in the cytosol. acyl-[acyl-carrier-protein]:NAD+ oxidoreductase (EC 1.3.1.9), encoded by EGBHEG_18880.
- H+ + NADH + (2E)-Octadecenoyl-[acp] → NAD + Stearoyl-[acyl-carrier protein] in the cytosol. rxn07579 (EC 1.3.1.9), encoded by EGBHEG_18880.
- H+ + Malonyl-acyl-carrierprotein- + cis-dec-3-enoyl-[acyl-carrier protein] → CO2 + ACP + 3-oxo-cis-dodec-5-enoyl-[acyl-carrier protein] in the cytosol. 3-oxoacyl-[acyl-carrier-protein] synthase (n-C12:1) (EC 2.3.1.179, 2.3.1.41), encoded by EGBHEG_11405 or EGBHEG_18895 or EGBHEG_25505 or EGBHEG_25510.
- H+ + NADH + trans-3-cis-5-dodecenoyl-[acyl-carrier protein] ⇌ NAD + cis-dodec-5-enoyl-[acyl-carrier protein] in the cytosol. enoyl-[acyl-carrier-protein] reductase (NADH) (n-C12:1) (EC 1.3.1.9), encoded by EGBHEG_18880.
- H+ + Malonyl-acyl-carrierprotein- + cis-dodec-5-enoyl-[acyl-carrier protein] → CO2 + ACP + 3-oxo-cis-myristol-7-eoyl-[acyl-carrier protein] in the cytosol. 3-oxoacyl-[acyl-carrier-protein] synthase (n-C14:1) (EC 2.3.1.179, 2.3.1.41), encoded by EGBHEG_11405 or EGBHEG_18895 or EGBHEG_25505 or EGBHEG_25510.
- H+ + NADH + trans-3-cis-7-myristoleoyl-[acyl-carrier protein] ⇌ NAD + Tetradecenoyl-ACP in the cytosol. enoyl-[acyl-carrier-protein] reductase (NADH) (n-C14:1) (EC 1.3.1.9), encoded by EGBHEG_18880.
- H+ + Malonyl-acyl-carrierprotein- + Tetradecenoyl-ACP → CO2 + ACP + 3-oxo-cis-palm-9-eoyl-[acyl-carrier protein] in the cytosol. 3-oxoacyl-[acyl-carrier-protein] synthase (n-C16:1) (EC 2.3.1.179, 2.3.1.41), encoded by EGBHEG_11405 or EGBHEG_18895 or EGBHEG_25505 or EGBHEG_25510.
- H+ + NADH + (2E)-Hexadecenoyl-[acp] → NAD + Palmitoyl-ACP in the cytosol. trans hexadecenoyl-[acp] reductase (EC 1.3.1.9), encoded by EGBHEG_18880.
- H+ + Malonyl-acyl-carrierprotein- + Palmitoyl-ACP → CO2 + ACP + 3-Oxooctadecanoyl-[acyl-carrier protein] in the cytosol. 3-oxoacyl-[acyl-carrier-protein] synthase (n-C18:0) (EC 2.3.1.179, 2.3.1.41), encoded by EGBHEG_11405 or EGBHEG_18895 or EGBHEG_25505 or EGBHEG_25510.
- H+ + NADH + trans-3-cis-9-palmitoleoyl-[acyl-carrier protein] ⇌ NAD + Hexadecenoyl-ACP in the cytosol. enoyl-[acyl-carrier-protein] reductase (NADH) (n-C16:1) (EC 1.3.1.9), encoded by EGBHEG_18880.
- H+ + Malonyl-acyl-carrierprotein- + Hexadecenoyl-ACP → CO2 + ACP + 3-oxo-cis-vacc-11-enoyl-[acyl-carrier protein] in the cytosol. 3-oxoacyl-[acyl-carrier-protein] synthase (n-C18:1) (EC 2.3.1.179, 2.3.1.41), encoded by EGBHEG_11405 or EGBHEG_18895 or EGBHEG_25505 or EGBHEG_25510.
- H+ + NADH + trans-3-cis-11-vacceoyl-[acyl-carrier protein] ⇌ NAD + Octadecenoyl-ACP in the cytosol. enoyl-[acyl-carrier-protein] reductase (NADH) (n-C18:1) (EC 1.3.1.9), encoded by EGBHEG_18880.
- 12 H+ + 8 NADPH + 4 Malonyl-acyl-carrierprotein- + Iso-C6:0 ACP → 4 H2O + 4 CO2 + 8 NADP + 4 ACP + Iso-C14:0 ACP in the cytosol. b-ketoacyl synthetase (Iso-C14:0) (EC 2.3.1.179, 2.3.1.41), encoded by EGBHEG_11405 or EGBHEG_18895 or EGBHEG_25505 or EGBHEG_25510.
- 12 H+ + 8 NADPH + 4 Malonyl-acyl-carrierprotein- + Iso-C7:0 ACP → 4 H2O + 4 CO2 + 8 NADP + 4 ACP + iso-C15:0 ACP in the cytosol. b-ketoacyl synthetase (Iso-C15:0) (EC 2.3.1.179, 2.3.1.41), encoded by EGBHEG_11405 or EGBHEG_18895 or EGBHEG_25505 or EGBHEG_25510.
- 15 H+ + 10 NADPH + 5 Malonyl-acyl-carrierprotein- + Fatty Acid (n-C5:0 ACP) → 5 H2O + 5 CO2 + 10 NADP + 5 ACP + pentadecanoyl-ACP (n-C15:0ACP) in the cytosol. b-ketoacyl synthetase (C15:0) (EC 2.3.1.179, 2.3.1.41), encoded by EGBHEG_11405 or EGBHEG_18895 or EGBHEG_25505 or EGBHEG_25510.
- 15 H+ + 10 NADPH + 5 Malonyl-acyl-carrierprotein- + Iso-C6:0 ACP → 5 H2O + 5 CO2 + 10 NADP + 5 ACP + Iso-C16:0 ACP in the cytosol. b-ketoacyl synthetase (Iso-C16:0) (EC 2.3.1.179, 2.3.1.41), encoded by EGBHEG_11405 or EGBHEG_18895 or EGBHEG_25505 or EGBHEG_25510.
- 18 H+ + 12 NADPH + 6 Malonyl-acyl-carrierprotein- + Fatty Acid (n-C5:0 ACP) → 6 H2O + 6 CO2 + 12 NADP + 6 ACP + heptadecanoyl-ACP (n-C17:0ACP) in the cytosol. b-ketoacyl synthetase (C17:0) (EC 2.3.1.179, 2.3.1.41), encoded by EGBHEG_11405 or EGBHEG_18895 or EGBHEG_25505 or EGBHEG_25510.
- H+ + Malonyl-acyl-carrierprotein- → CO2 + Acetyl-ACP in the cytosol. MALONYL-ACPDECARBOX-RXN (EC 2.3.1.179, 2.3.1.41), encoded by EGBHEG_11405 or EGBHEG_18895 or EGBHEG_25505 or EGBHEG_25510.
- H+ + Malonyl-acyl-carrierprotein- + Acetyl-ACP → CO2 + Acetoacetyl-ACP + ACP in the cytosol. Acyl-[acyl-carrier-protein]:malonyl-[acyl-carrier-protein] C-acyltransferase (decarboxylating) (EC 2.3.1.179, 2.3.1.41), encoded by EGBHEG_11405 or EGBHEG_18875 or EGBHEG_18885 or EGBHEG_18895 or EGBHEG_25505 or EGBHEG_25510 or EGBHEG_25580.

Genes: EGBHEG_18880, EGBHEG_18885, EGBHEG_11405, EGBHEG_18875, EGBHEG_18895, EGBHEG_25505, EGBHEG_25510, EGBHEG_25580